O-Antigen nucleotide sugar biosynthesis - Escherichia coli SMS-3-5 (environmental)
KEGG pathway ecm00541
Organism: Escherichia coli SMS-3-5 (environmental) (Prokaryotes > Bacteria > Enterobacteria > Escherichia)
Projected from a reference pathway through KEGG orthologs, so not all of it need apply to this organism.
Class: Metabolism > Glycan biosynthesis and metabolism

dTDP-D-Fuc4NAc biosynthesis, Glc-1P => dTDP-D-Fuc4NAc (module M01025, complete in this genome):
(1) D-Glucose 1-phosphate => dTDP-glucose. dTTP + D-Glucose 1-phosphate <=> Diphosphate + dTDP-glucose (R02328, EC 2.7.7.24). Catalysed by glucose-1-phosphate thymidylyltransferase: rfbA (EcSMS35_4153).
(2) dTDP-glucose => dTDP-4-oxo-6-deoxy-D-glucose. dTDP-glucose <=> dTDP-4-oxo-6-deoxy-D-glucose + H2O (R06513, EC 4.2.1.46). Catalysed by dTDP-glucose 4,6-dehydratase: rfbB2 (EcSMS35_4152).
(3) dTDP-4-oxo-6-deoxy-D-glucose => dTDP-4-amino-4,6-dideoxy-D-galactose. dTDP-4-amino-4,6-dideoxy-D-galactose + 2-Oxoglutarate <=> dTDP-4-oxo-6-deoxy-D-glucose + L-Glutamate (R04438, EC 2.6.1.59). Catalysed by dTDP-4-amino-4,6-dideoxygalactose transaminase: wecE (EcSMS35_4155).
(4) dTDP-4-amino-4,6-dideoxy-D-galactose => dTDP-4-acetamido-4,6-dideoxy-alpha-D-galactose. Acetyl-CoA + dTDP-4-amino-4,6-dideoxy-D-galactose <=> CoA + dTDP-4-acetamido-4,6-dideoxy-alpha-D-galactose (R10142, EC 2.3.1.210). Catalysed by dTDP-4-amino-4,6-dideoxy-D-galactose acyltransferase: wecD (EcSMS35_4154).

CMP-Neu5Ac biosynthesis, bacteria, UDP-GlcNAc => CMP-Neu5Ac (module M00922, complete in this genome):
(1) UDP-N-acetyl-alpha-D-glucosamine => N-Acetyl-D-mannosamine. UDP-N-acetyl-alpha-D-glucosamine + H2O <=> N-Acetyl-D-mannosamine + UDP (R00414, EC 3.2.1.183). Catalysed by UDP-N-acetylglucosamine 2-epimerase (hydrolysing): neuC (EcSMS35_3230).
(2) N-Acetyl-D-mannosamine => N-Acetylneuraminate. N-Acetylneuraminate + Orthophosphate <=> N-Acetyl-D-mannosamine + Phosphoenolpyruvate + H2O (R01804, EC 2.5.1.56). Catalysed by N-acetylneuraminate synthase: neuB (EcSMS35_3232).
(3) N-Acetylneuraminate <=> CMP-N-acetylneuraminate. CTP + N-Acetylneuraminate <=> Diphosphate + CMP-N-acetylneuraminate (R01117, EC 2.7.7.43). Catalysed by N-acylneuraminate cytidylyltransferase: neuA (EcSMS35_3231).

GDP-L-Fuc biosynthesis, GDP-Man => GDP-L-Fuc (module M01016, complete in this genome):
(1) GDP-mannose => GDP-4-dehydro-6-deoxy-D-mannose. GDP-mannose <=> GDP-4-dehydro-6-deoxy-D-mannose + H2O (R00888, EC 4.2.1.47). Catalysed by GDPmannose 4,6-dehydratase: gmd (EcSMS35_1009).
(2) GDP-4-dehydro-6-deoxy-D-mannose => GDP-L-fucose. GDP-L-fucose + NADP+ <=> GDP-4-dehydro-6-deoxy-D-mannose + NADPH + H+ (R05692, EC 1.1.1.271). Catalysed by GDP-L-fucose synthase: fcl (EcSMS35_1010).

UDP-ManNAcA biosynthesis, UDP-GlcNAc => UDP-ManNAcA (module M01014, complete in this genome):
(1) UDP-N-acetyl-alpha-D-glucosamine <=> UDP-N-acetyl-D-mannosamine (R00420, EC 5.1.3.14). Catalysed by UDP-N-acetylglucosamine 2-epimerase (non-hydrolysing): EcSMS35_4150.
(2) UDP-N-acetyl-D-mannosamine => UDP-N-acetyl-D-mannosaminouronate. UDP-N-acetyl-D-mannosamine + 2 NAD+ + H2O <=> UDP-N-acetyl-D-mannosaminouronate + 2 NADH + 2 H+ (R03317, EC 1.1.1.336). Catalysed by UDP-N-acetyl-D-mannosaminuronic acid dehydrogenase: wecC (EcSMS35_4151).

Further reactions:
  UDP-glucose => UDP-glucuronate. UDP-glucose + H2O + 2 NAD+ <=> UDP-glucuronate + 2 NADH + 2 H+ (R00286, EC 1.1.1.22). Catalysed by UDPglucose 6-dehydrogenase: ugd (EcSMS35_1032).
  N-Acetyl-D-mannosamine 6-phosphate <=> N-Acetylneuraminate 9-phosphate. N-Acetylneuraminate 9-phosphate + Orthophosphate <=> N-Acetyl-D-mannosamine 6-phosphate + Phosphoenolpyruvate + H2O (R04435, EC 2.5.1.56). Catalysed by N-acetylneuraminate synthase: neuB.
  D-Mannose 1-phosphate <=> GDP-mannose. GTP + D-Mannose 1-phosphate <=> Diphosphate + GDP-mannose (R00885, EC 2.7.7.13). Catalysed by mannose-1-phosphate guanylyltransferase: cpsB (EcSMS35_1013).
  N-Glycoloyl-neuraminate <=> CMP-N-glycoloylneuraminate. CTP + N-Glycoloyl-neuraminate <=> Diphosphate + CMP-N-glycoloylneuraminate (R04215, EC 2.7.7.43). Catalysed by N-acylneuraminate cytidylyltransferase: neuA.
  D-Glucose 1-phosphate <=> UDP-glucose. UTP + D-Glucose 1-phosphate <=> Diphosphate + UDP-glucose (R00289, EC 2.7.7.9). Catalysed by UTP--glucose-1-phosphate uridylyltransferase: galU (EcSMS35_1905), galF (EcSMS35_1021).
  N-Acetyl-alpha-D-glucosamine 1-phosphate => UDP-N-acetyl-alpha-D-glucosamine. UTP + N-Acetyl-alpha-D-glucosamine 1-phosphate <=> Diphosphate + UDP-N-acetyl-alpha-D-glucosamine (R00416, EC 2.7.7.23). Catalysed by bifunctional UDP-N-acetylglucosamine pyrophosphorylase / glucosamine-1-phosphate N-acetyltransferase: glmU (EcSMS35_4098).

Other genes on the map:
  galE (EcSMS35_0782): UDP-glucose 4-epimerase [K01784; EC 5.1.3.2]
  glf (EcSMS35_2265): UDP-galactopyranose mutase [K01854; EC 5.4.99.9]
  manA (EcSMS35_1586): mannose-6-phosphate isomerase, class I [K01809; EC 5.3.1.8]
  cpsG (EcSMS35_1014): phosphomannomutase [K01840; EC 5.4.2.8]

Modules complete in this genome:
  CMP-KDO biosynthesis, ribulose-5P => CMP-KDO (M00063)
  ADP-LDmanHep biosynthesis, sedoheptulose-7P => ADP-LDmanHep (M00064)
  Und-P-alpha-L-Ara4N biosynthesis, UDP-Glc => UDP-L-Ara4FN => Und-P-alpha-L-Ara4N (M00761)
  CMP-Neu5Ac biosynthesis, bacteria, UDP-GlcNAc => CMP-Neu5Ac (M00922)
  GDP-L-Fuc biosynthesis, GDP-Man => GDP-L-Fuc (M01016)
  UDP-ManNAcA biosynthesis, UDP-GlcNAc => UDP-ManNAcA (M01014)
  dTDP-D-Fuc4NAc biosynthesis, Glc-1P => dTDP-D-Fuc4NAc (M01025)
